pairedModel_1A01_Kbase.sbml_B2R09_Kbase (ashi198/FBA_analysis): Reactions with no subsystem (part 7 of 14)
Organism: an organism or community that the file does not name
2141 reactions.

914. 12 methyl 3 hydroxy tetra decanoyl ACP hydro lyase
   12 methyl 3 hydroxy tetra decanoyl ACP ⇌ H2O + 12 methyl trans tetra dec 2 enoyl ACP  (cytosol_0)
   Note: PROTEIN_ASSOCIATION:1A01.fsa_assembly.RAST.CDS.200

915. Lactose galactohydrolase
   H2O + LACT ⇌ D Glucose + Galactose  (cytosol_0)
   Note: PROTEIN_ASSOCIATION:(1A01.fsa_assembly.RAST.CDS.3151 or 1A01.fsa_assembly.RAST.CDS.1450)

916. Amylomaltase maltotetraose
   Maltotetraose + Maltose ⇌ D Glucose + Maltopentaose  (cytosol_0)
   Note: PROTEIN_ASSOCIATION:1A01.fsa_assembly.RAST.CDS.4319

917. Maltose phosphate 1 beta D glucosyltransferase
   Phosphate + Maltose ⇌ D Glucose + beta D Glucose 1 phosphate  (cytosol_0)
   Note: PROTEIN_ASSOCIATION:1A01.fsa_assembly.RAST.CDS.4320

918. Amylomaltase maltopentaose
   Maltopentaose + Maltose ⇌ D Glucose + Maltohexaose  (cytosol_0)
   Note: PROTEIN_ASSOCIATION:1A01.fsa_assembly.RAST.CDS.4319

919. alpha alpha Trehalose 6 phosphate phosphoglucohydrolase
   H2O + Trehalose 6 phosphate ⇌ D Glucose + D glucose 6 phosphate  (cytosol_0)
   Note: PROTEIN_ASSOCIATION:1A01.fsa_assembly.RAST.CDS.1514

920. Amylomaltase maltotriose
   Maltose + Amylotriose ⇌ D Glucose + Maltotetraose  (cytosol_0)
   Note: PROTEIN_ASSOCIATION:1A01.fsa_assembly.RAST.CDS.4319

921. melibiose galactohydrolase
   H2O + Melibiose ⇌ D Glucose + Galactose  (cytosol_0)
   Note: PROTEIN_ASSOCIATION:(1A01.fsa_assembly.RAST.CDS.3429 or 1A01.fsa_assembly.RAST.CDS.1443)

922. D glucose 1 epimerase
   D Glucose ⇌ beta D Glucose  (cytosol_0)
   Note: PROTEIN_ASSOCIATION:1A01.fsa_assembly.RAST.CDS.1462

923. Amylomaltase maltohexaose
   Maltose + Maltohexaose ⇌ D Glucose + Maltoheptaose  (cytosol_0)
   Note: PROTEIN_ASSOCIATION:1A01.fsa_assembly.RAST.CDS.4319

924. ATP D galactose 1 phosphotransferase
   ATP + Galactose → H plus + ADP + D Galactose 1 phosphate  (cytosol_0)
   Note: PROTEIN_ASSOCIATION:1A01.fsa_assembly.RAST.CDS.1461

925. UTP alpha D galactose 1 phosphate uridylyltransferase
   UTP + D Galactose 1 phosphate → PPi + UDP galactose  (cytosol_0)
   Note: PROTEIN_ASSOCIATION:1A01.fsa_assembly.RAST.CDS.1460

926. UDP glucose 4 epimerase
   UDP glucose ⇌ UDP galactose  (cytosol_0)
   Note: PROTEIN_ASSOCIATION:(1A01.fsa_assembly.RAST.CDS.1459 or 1A01.fsa_assembly.RAST.CDS.4501)

927. UDP glucose alpha D galactose 1 phosphate uridylyltransferase
   UDP glucose + D Galactose 1 phosphate ⇌ Glucose 1 phosphate + UDP galactose  (cytosol_0)
   Note: PROTEIN_ASSOCIATION:1A01.fsa_assembly.RAST.CDS.1460

928. Maltodextrin phosphorylase maltopentaose
   Phosphate + Maltopentaose ⇌ Glucose 1 phosphate + Maltotetraose  (cytosol_0)
   Note: PROTEIN_ASSOCIATION:1A01.fsa_assembly.RAST.CDS.4320

929. ATP alpha D glucose 1 phosphate adenylyltransferase
   ATP + Glucose 1 phosphate → PPi + ADPglucose  (cytosol_0)
   Note: PROTEIN_ASSOCIATION:(1A01.fsa_assembly.RAST.CDS.1904 or 1A01.fsa_assembly.RAST.CDS.4284)

930. glycogen synthase ADPGlc
   ADPglucose + glycogenn 1 ⇌ ADP + Glycogen  (cytosol_0)
   Note: PROTEIN_ASSOCIATION:1A01.fsa_assembly.RAST.CDS.1905

931. 1 4 alpha glucan branching enzyme
   Phosphate + Glycogen ⇌ Glucose 1 phosphate + glycogenn 1  (cytosol_0)
   Note: PROTEIN_ASSOCIATION:1A01.fsa_assembly.RAST.CDS.4320

932. UTP alpha D glucose 1 phosphate uridylyltransferase
   Glucose 1 phosphate + UTP → PPi + UDP glucose  (cytosol_0)
   Note: PROTEIN_ASSOCIATION:1A01.fsa_assembly.RAST.CDS.5038

933. UDP glucose glucophosphohydrolase
   H2O + UDP glucose → 2 H plus + UMP + Glucose 1 phosphate  (cytosol_0)
   Note: PROTEIN_ASSOCIATION:(1A01.fsa_assembly.RAST.CDS.3567 or 1A01.fsa_assembly.RAST.CDS.4431)

934. alpha D Glucose 1 phosphate 1 6 phosphomutase
   Glucose 1 phosphate ⇌ D glucose 6 phosphate  (cytosol_0)
   Note: PROTEIN_ASSOCIATION:1A01.fsa_assembly.RAST.CDS.1636

935. D glucose 6 phosphate NADP plus 1 oxidoreductase
   NADP + D glucose 6 phosphate → H plus + NADPH + 6 phospho D glucono 1 5 lactone  (cytosol_0)
   Note: PROTEIN_ASSOCIATION:1A01.fsa_assembly.RAST.CDS.2217

936. 6 Phospho D glucono 1 5 lactone lactonohydrolase
   H2O + 6 phospho D glucono 1 5 lactone → H plus + 6 Phospho D gluconate  (cytosol_0)
   Note: PROTEIN_ASSOCIATION:1A01.fsa_assembly.RAST.CDS.2218

937. Arbutin 6 phosphate glucohydrolase
   H2O + Arbutin 6P ⇌ D glucose 6 phosphate + Quinol  (cytosol_0)
   Note: PROTEIN_ASSOCIATION:(1A01.fsa_assembly.RAST.CDS.4430 or 1A01.fsa_assembly.RAST.CDS.3775)

938. Maltodextrin phosphorylase maltohexaose
   Phosphate + Maltohexaose ⇌ Maltopentaose + Glucose 1 phosphate  (cytosol_0)
   Note: PROTEIN_ASSOCIATION:1A01.fsa_assembly.RAST.CDS.4320

939. maltodextrin phosphorylase
   Phosphate + Maltotetraose → Glucose 1 phosphate + Amylotriose  (cytosol_0)
   Note: PROTEIN_ASSOCIATION:1A01.fsa_assembly.RAST.CDS.4320

940. beta D Glucose 1 phosphate 1 6 phosphomutase
   beta D Glucose 1 phosphate ⇌ beta D Glucose 6 phosphate  (cytosol_0)
   Note: PROTEIN_ASSOCIATION:1A01.fsa_assembly.RAST.CDS.2162

941. P1 P5 bis5 adenosylpentaphosphate nucleotidohydrolase ATP forming
   H2O + Bis5 adenosyl pentaphosphate ⇌ ATP + ADP  (cytosol_0)
   Note: PROTEIN_ASSOCIATION:1A01.fsa_assembly.RAST.CDS.4991

942. diphosphate phosphohydrolase
   PPi + H2O → H plus + 2 Phosphate  (cytosol_0)
   Note: PROTEIN_ASSOCIATION:((1A01.fsa_assembly.RAST.CDS.3933 or 1A01.fsa_assembly.RAST.CDS.3801) or 1A01.fsa_assembly.RAST.CDS.2794)

943. 8 methyl 3 hydroxy decanoyl ACP hydro lyase
   8 methyl 3 hydroxy decanoyl ACP ⇌ H2O + 8 methyl trans dec 2 enoyl ACP  (cytosol_0)
   Note: PROTEIN_ASSOCIATION:1A01.fsa_assembly.RAST.CDS.200

944. diacylglycerol kinase n C14 1
   ATP + 1 2 Diacyl sn glycerol ditetradec 7 enoyl → ADP + 1 2 ditetradec 7 enoyl sn glycerol 3 phosphate  (cytosol_0)
   Note: PROTEIN_ASSOCIATION:1A01.fsa_assembly.RAST.CDS.3484

945. XTP pyrophosphohydrolase
   H2O + XTP → PPi + 2 H plus + XMP  (cytosol_0)
   Note: PROTEIN_ASSOCIATION:1A01.fsa_assembly.RAST.CDS.1224

946. anteisoheptadecanoyl Diacylglycerol kinase
   ATP + 1 2 Dianteisoheptadecanoyl sn glycerol ⇌ ADP + 1 2 dianteisoheptadecanoyl sn glycerol 3 phosphate  (cytosol_0)
   Note: PROTEIN_ASSOCIATION:1A01.fsa_assembly.RAST.CDS.3484

947. 5 methyl 3 hydroxy hexanoyl ACP hydro lyase
   5 methyl 3 hydroxy hexanoyl ACP ⇌ H2O + 5 methyl trans hex 2 enoyl ACP  (cytosol_0)
   Note: PROTEIN_ASSOCIATION:(1A01.fsa_assembly.RAST.CDS.200 or 1A01.fsa_assembly.RAST.CDS.1548)

948. ATP shikimate 3 phosphotransferase
   ATP + Shikimate → H plus + ADP + 3 phosphoshikimate  (cytosol_0)
   Note: PROTEIN_ASSOCIATION:1A01.fsa_assembly.RAST.CDS.2373

949. Salicin 6 phosphate glucohydrolase
   H2O + Salicin 6P → beta D Glucose 6 phosphate + Saligenin  (cytosol_0)
   Note: PROTEIN_ASSOCIATION:(1A01.fsa_assembly.RAST.CDS.3775 or 1A01.fsa_assembly.RAST.CDS.4430)

950. 7 methyl 3 hydroxy octanoyl ACP hydro lyase
   7 methyl 3 hydroxy octanoyl ACP ⇌ H2O + 7 methyl trans oct 2 enoyl ACP  (cytosol_0)
   Note: PROTEIN_ASSOCIATION:(1A01.fsa_assembly.RAST.CDS.200 or 1A01.fsa_assembly.RAST.CDS.1548)

951. 1D myo Inositol 1 phosphate phosphohydrolase
   H2O + Inositol 1 phosphate → Phosphate + L Inositol  (cytosol_0)
   Note: PROTEIN_ASSOCIATION:1A01.fsa_assembly.RAST.CDS.4059

952. Protein Npai phosphohistidine sugar Npai phosphotransferase
   L Sorbose + Protein N pros phosphohistidine ⇌ L Sorbose 1P + Protein histidine  (cytosol_0)
   Note: PROTEIN_ASSOCIATION:1A01.fsa_assembly.RAST.CDS.3024

953. Protein Npai phosphohistidine sugar Npai phosphotransferase
   Protein N pros phosphohistidine + Dulcose ⇌ Protein histidine + Galactitol 1 phosphate  (cytosol_0)
   Note: PROTEIN_ASSOCIATION:((1A01.fsa_assembly.RAST.CDS.4481 or 1A01.fsa_assembly.RAST.CDS.846) or (1A01.fsa_assembly.RAST.CDS.3021 or 1A01.fsa_assembly.RAST.CDS.848))

954. ATP D fructose 1 phosphate 6 phosphotransferase
   ATP + D fructose 1 phosphate → H plus + ADP + D fructose 1 6 bisphosphate  (cytosol_0)
   Note: PROTEIN_ASSOCIATION:1A01.fsa_assembly.RAST.CDS.1026

955. D Fructose 1 6 bisphosphate 1 phosphohydrolase
   H2O + D fructose 1 6 bisphosphate → Phosphate + D fructose 6 phosphate  (cytosol_0)
   Note: PROTEIN_ASSOCIATION:(1A01.fsa_assembly.RAST.CDS.2339 or 1A01.fsa_assembly.RAST.CDS.2470)

956. lauroyl CoA hydrolase
   H2O + Lauroyl CoA → H plus + CoA + ddca  (cytosol_0)
   Note: PROTEIN_ASSOCIATION:1A01.fsa_assembly.RAST.CDS.3740

957. L Histidinol phosphate phosphohydrolase
   H2O + L histidinol phosphate → Phosphate + L Histidinol  (cytosol_0)
   Note: PROTEIN_ASSOCIATION:1A01.fsa_assembly.RAST.CDS.3911

958. ATP L selenomethione S adenosyltransferase
   ATP + H2O + Selenomethionine → PPi + H plus + Phosphate + Se Adenosylselenomethionine  (cytosol_0)
   Note: PROTEIN_ASSOCIATION:1A01.fsa_assembly.RAST.CDS.1240

959. 3R 3 Hydroxybutanoyl acyl carrier protein hydro lyase
   R 3 Hydroxybutanoyl acyl carrier protein ⇌ H2O + But 2 enoyl acyl carrier protein  (cytosol_0)
   Note: PROTEIN_ASSOCIATION:(1A01.fsa_assembly.RAST.CDS.1548 or 1A01.fsa_assembly.RAST.CDS.200)

960. 3 hydroxyacyl acyl carrier protein dehydratase n C4 0
   R 3 Hydroxyacyl acyl carrier protein ⇌ H2O + But 2 enoyl acyl carrier protein  (cytosol_0)
   Note: PROTEIN_ASSOCIATION:1A01.fsa_assembly.RAST.CDS.200

961. methionyl aminopeptidase
   H2O + gly pro L → Glycine + L Proline  (cytosol_0)
   Note: PROTEIN_ASSOCIATION:(1A01.fsa_assembly.RAST.CDS.1536 or 1A01.fsa_assembly.RAST.CDS.2511 or 1A01.fsa_assembly.RAST.CDS.3409 or 1A01.fsa_assembly.RAST.CDS.210 or 1A01.fsa_assembly.RAST.CDS.2398 or 1A01.fsa_assembly.RAST.CDS.4069 or 1A01.fsa_assembly.RAST.CDS.2398)

962. Proline dehydrogenase
   FAD + L Proline ⇌ FADH2 + 1 Pyrroline 5 carboxylate  (cytosol_0)
   Note: PROTEIN_ASSOCIATION:1A01.fsa_assembly.RAST.CDS.3314

963. L proline tRNAPro ligase AMP forming
   ATP + L Proline + tRNAPro → PPi + 2 H plus + AMP + L Prolyl tRNAPro  (cytosol_0)
   Note: PROTEIN_ASSOCIATION:1A01.fsa_assembly.RAST.CDS.1521

964. proline oxidase
   Ubiquinone 8 + L Proline → H plus + Ubiquinol 8 + 1 Pyrroline 5 carboxylate  (cytosol_0)
   Note: PROTEIN_ASSOCIATION:1A01.fsa_assembly.RAST.CDS.3314

965. FACOAL150anteiso
   ATP + CoA + fa4 → PPi + AMP + fa4coa  (cytosol_0)
   Note: PROTEIN_ASSOCIATION:(1A01.fsa_assembly.RAST.CDS.1423 or 1A01.fsa_assembly.RAST.CDS.4548 or 1A01.fsa_assembly.RAST.CDS.4972 or 1A01.fsa_assembly.RAST.CDS.1665)

966. N Acetyl D glucosamineanhydrousN Acetylmuramyl tetrapeptide beta 1 4 N acetylglucosaminidase
   H2O + N Acetyl D glucosamineanhydrousN Acetylmuramyl tetrapeptide ⇌ N Acetyl D glucosamine + 1 6 anhydrous N Acetylmuramyl tetrapeptide  (cytosol_0)
   Note: PROTEIN_ASSOCIATION:(1A01.fsa_assembly.RAST.CDS.1354 or 1A01.fsa_assembly.RAST.CDS.4831 or 1A01.fsa_assembly.RAST.CDS.3385 or 1A01.fsa_assembly.RAST.CDS.3580 or 1A01.fsa_assembly.RAST.CDS.2152)

967. ATP N acetyl D glucosamine 6 phosphotransferase
   ATP + N Acetyl D glucosamine → H plus + ADP + N Acetyl D glucosamine 6 phosphate  (cytosol_0)
   Note: PROTEIN_ASSOCIATION:1A01.fsa_assembly.RAST.CDS.117

968. anhydrous N Acetylmuramyl tetrapeptide amidase
   H2O + 1 6 anhydrous N Acetylmuramyl tetrapeptide ⇌ L alanine D glutamate meso 2 6 diaminoheptanedioate D alanine + 1 6 anhydrous N Acetylmuramate  (cytosol_0)
   Note: PROTEIN_ASSOCIATION:(1A01.fsa_assembly.RAST.CDS.4607 or 1A01.fsa_assembly.RAST.CDS.1324)

969. UDP N acetylmuramate L alanyl gamma D glutamyl meso diaminopimelate D alanine ligase
   ATP + UDP MurNAc + L alanine D glutamate meso 2 6 diaminoheptanedioate D alanine → H plus + ADP + Phosphate + UDP N acetylmuramoyl L alanyl D gamma glutamyl meso 2 6 diaminopimelate D alanine  (cytosol_0)
   Note: PROTEIN_ASSOCIATION:1A01.fsa_assembly.RAST.CDS.2471

970. N Acetyl D glucosamineanhydrousN Acetylmuramyl tetrapeptide amidase periplasm
   H2O + N Acetyl D glucosamineanhydrousN Acetylmuramyl tetrapeptide ⇌ L alanine D glutamate meso 2 6 diaminoheptanedioate D alanine + N Acetyl D glucosamineanhydrousN Acetylmuramic acid  (cytosol_0)
   Note: PROTEIN_ASSOCIATION:(1A01.fsa_assembly.RAST.CDS.4607 or 1A01.fsa_assembly.RAST.CDS.1324)

971. N Acetyl D glucosamineanhydrousN Acetylmuramyl tripeptide amidase periplasm
   H2O + N Acetyl D glucosamineanhydrousN Acetylmuramyl tripeptide ⇌ L alanine D glutamate meso 2 6 diaminoheptanedioate + N Acetyl D glucosamineanhydrousN Acetylmuramic acid  (cytosol_0)
   Note: PROTEIN_ASSOCIATION:(1A01.fsa_assembly.RAST.CDS.4607 or 1A01.fsa_assembly.RAST.CDS.1324)

972. anhydrous N Acetylmuramyl tripeptide amidase
   H2O + 1 6 anhydrous N Acetylmuramyl tripeptide ⇌ 1 6 anhydrous N Acetylmuramate + L alanine D glutamate meso 2 6 diaminoheptanedioate  (cytosol_0)
   Note: PROTEIN_ASSOCIATION:(1A01.fsa_assembly.RAST.CDS.4607 or 1A01.fsa_assembly.RAST.CDS.1324)

973. 1 6 anhydrous N Acetylmuramate kinase
   ATP + H2O + 1 6 anhydrous N Acetylmuramate → ADP + MurNAc 6 phosphate  (cytosol_0)
   Note: PROTEIN_ASSOCIATION:1A01.fsa_assembly.RAST.CDS.4832

974. GTP 7 8 8 9 dihydrolase diphosphate forming
   3 H2O + GTP → PPi + 3 H plus + Formate + 2 5 Diamino 6 5 phosphoribosylamino 4 pyrimidineone  (cytosol_0)
   Note: PROTEIN_ASSOCIATION:(1A01.fsa_assembly.RAST.CDS.2034 or 1A01.fsa_assembly.RAST.CDS.3291 or 1A01.fsa_assembly.RAST.CDS.1482)

975. 3R 3 Hydroxypalmitoyl acyl carrier protein hydro lyase
   HMA ⇌ H2O + 2E Tetradecenoyl acp  (cytosol_0)
   Note: PROTEIN_ASSOCIATION:1A01.fsa_assembly.RAST.CDS.200

976. isopentadecanoyl Diacylglycerol kinase
   ATP + 1 2 Diisopentadecanoyl sn glycerol ⇌ ADP + 1 2 diisopentadecanoyl sn glycerol 3 phosphate  (cytosol_0)
   Note: PROTEIN_ASSOCIATION:1A01.fsa_assembly.RAST.CDS.3484

977. sn Glycero 3 phosphocholine glycerophosphohydrolase
   H2O + Glycerophosphocholine → H plus + Glycerol 3 phosphate + Choline  (cytosol_0)
   Note: PROTEIN_ASSOCIATION:(1A01.fsa_assembly.RAST.CDS.808 or 1A01.fsa_assembly.RAST.CDS.1066 or 1A01.fsa_assembly.RAST.CDS.1958 or 1A01.fsa_assembly.RAST.CDS.4293)

978. diacylglycerol kinase n C16 0
   ATP + 1 2 Diacyl sn glycerol dihexadecanoyl → ADP + 1 2 dihexadecanoyl sn glycerol 3 phosphate  (cytosol_0)
   Note: PROTEIN_ASSOCIATION:1A01.fsa_assembly.RAST.CDS.3484

979. aminoacetone oxygen oxidoreductasedeaminating
   H2O + O2 + Aminoacetone → NH3 + H2O2 + 2 Oxopropanal  (cytosol_0)
   Note: PROTEIN_ASSOCIATION:1A01.fsa_assembly.RAST.CDS.3231

980. Undecaprenyl diphospho N acetylmuramoyl N acetylglucosamine
   ATP + NH3 + Undecaprenyl diphospho N acetylmuramoyl N acetylglucosamine L alanyl D glutamyl L lysyl D alanyl D alanine → H plus + ADP + Phosphate + Undecaprenyl diphospho N acetylmuramoyl N acetylglucosamine L alanyl D glutaminyl L lysyl D alanyl D alanine  (cytosol_0)
   Note: PROTEIN_ASSOCIATION:1A01.fsa_assembly.RAST.CDS.659

981. 5 aminolevulinate hydro lyase adding 5 aminolevulinate and cyclizing porphobilinogen forming
   2 5 Aminolevulinate → H plus + 2 H2O + Porphobilinogen  (cytosol_0)
   Note: PROTEIN_ASSOCIATION:1A01.fsa_assembly.RAST.CDS.645

982. porphobilinogen 4 2 carboxyethyl 3 carboxymethylpyrrol 2 ylmethyltransferase hydrolysing
   H2O + 4 Porphobilinogen → 4 NH3 + Hydroxymethylbilane  (cytosol_0)
   Note: PROTEIN_ASSOCIATION:1A01.fsa_assembly.RAST.CDS.5046

983. Hydroxymethylbilane hydro lyasecyclizing
   Hydroxymethylbilane ⇌ H2O + UroporphyrinogenIII  (cytosol_0)
   Note: PROTEIN_ASSOCIATION:1A01.fsa_assembly.RAST.CDS.5047

984. 11 methyl 3 hydroxy dodecanoyl ACP hydro lyase
   11 methyl 3 hydroxy dodecanoyl ACP ⇌ H2O + 11 methyl trans dodec 2 enoyl ACP  (cytosol_0)
   Note: PROTEIN_ASSOCIATION:(1A01.fsa_assembly.RAST.CDS.200 or 1A01.fsa_assembly.RAST.CDS.1548)

985. 6 methyl 3 hydroxy octanoyl ACP hydro lyase
   6 methyl 3 hydroxy octanoyl ACP ⇌ H2O + 6 methyl trans oct 2 enoyl ACP  (cytosol_0)
   Note: PROTEIN_ASSOCIATION:1A01.fsa_assembly.RAST.CDS.200

986. 5 Carboxymethyl 2 hydroxymuconate delta2 delta4 2 oxo delta3 isomerase
   5 Carboxymethyl 2 hydroxymuconate ⇌ 5 Carboxy 2 oxohept 3 enedioate  (cytosol_0)
   Note: PROTEIN_ASSOCIATION:1A01.fsa_assembly.RAST.CDS.2335

987. 2 3 Cyclic CMP 3 nucleotidohydrolase
   H2O + 2 3 Cyclic CMP → H plus + 3 CMP  (cytosol_0)
   Note: PROTEIN_ASSOCIATION:1A01.fsa_assembly.RAST.CDS.2451

988. 3 hydroxyacyl acyl carrier protein dehydratase n C12 1
   R 3 hydroxy cis dodec 5 enoyl acyl carrier protein ⇌ H2O + trans 3 cis 5 dodecenoyl acyl carrier protein  (cytosol_0)
   Note: PROTEIN_ASSOCIATION:(1A01.fsa_assembly.RAST.CDS.200 or 1A01.fsa_assembly.RAST.CDS.1548)

989. ATP GDP phosphotransferase
   ATP + GDP ⇌ ADP + GTP  (cytosol_0)
   Note: PROTEIN_ASSOCIATION:1A01.fsa_assembly.RAST.CDS.4070

990. ATP lipoate adenylyltransferase
   ATP + Lipoate → PPi + Lipoyl AMP  (cytosol_0)
   Note: PROTEIN_ASSOCIATION:1A01.fsa_assembly.RAST.CDS.4444

991. Adenosine 5 monophosphate phosphohydrolase
   H2O + AMP → Phosphate + Adenosine  (cytosol_0)
   Note: PROTEIN_ASSOCIATION:((1A01.fsa_assembly.RAST.CDS.4465 or 1A01.fsa_assembly.RAST.CDS.4431 or 1A01.fsa_assembly.RAST.CDS.4148 or 1A01.fsa_assembly.RAST.CDS.3567) or 1A01.fsa_assembly.RAST.CDS.1283)

992. 3 hydroxyacyl acyl carrier protein dehydratase n C18 1
   R 3 hydroxy cis vacc 11 enoyl acyl carrier protein ⇌ H2O + trans 3 cis 11 vacceoyl acyl carrier protein  (cytosol_0)
   Note: PROTEIN_ASSOCIATION:1A01.fsa_assembly.RAST.CDS.200

993. superoxide superoxide oxidoreductase
   O2 + H2O2 → 2 H plus + 2 O2  (cytosol_0)
   Note: PROTEIN_ASSOCIATION:(1A01.fsa_assembly.RAST.CDS.1738 or 1A01.fsa_assembly.RAST.CDS.2328)

994. 14 methyl 3 hydroxy hexa decanoyl ACP hydro lyase
   14 methyl 3 hydroxy hexa decanoyl ACP ⇌ H2O + 14 methyl trans hexa dec 2 enoyl ACP  (cytosol_0)
   Note: PROTEIN_ASSOCIATION:(1A01.fsa_assembly.RAST.CDS.200 or 1A01.fsa_assembly.RAST.CDS.1548)

995. GTP 7 8 8 9 dihydrolase
   H2O + GTP → H plus + Formate + 7 8 Dihydroneopterin 3 triphosphate  (cytosol_0)
   Note: PROTEIN_ASSOCIATION:(1A01.fsa_assembly.RAST.CDS.360 or 1A01.fsa_assembly.RAST.CDS.4116 or 1A01.fsa_assembly.RAST.CDS.2715)

996. 2 Amino 4 hydroxy 6 erythro 1 2 3 trihydroxypropyl dihydropteridine triphosphate phosphohydrolase alkaline optimum
   3 H2O + 7 8 Dihydroneopterin 3 triphosphate → 3 H plus + 3 Phosphate + Dihydroneopterin  (cytosol_0)
   Note: PROTEIN_ASSOCIATION:(1A01.fsa_assembly.RAST.CDS.4282 or 1A01.fsa_assembly.RAST.CDS.1704 or 1A01.fsa_assembly.RAST.CDS.1147)

997. 2 amino 4 hydroxy 6 D erythro 1 2 3 trihydroxypropyl 7 8 dihydropteridine glycolaldehyde lyase
   Dihydroneopterin ⇌ Glycolaldehyde + 6 hydroxymethyl dihydropterin  (cytosol_0)
   Note: PROTEIN_ASSOCIATION:1A01.fsa_assembly.RAST.CDS.4955

998. ATP 2 amino 4 hydroxy 6 hydroxymethyl 7 8 dihydropteridine 6 pyrophosphotransferase
   ATP + 6 hydroxymethyl dihydropterin → 2 Amino 4 hydroxy 6 hydroxymethyl 7 8 dihydropteridinediphosphate + H plus + AMP  (cytosol_0)
   Note: PROTEIN_ASSOCIATION:(1A01.fsa_assembly.RAST.CDS.362 or 1A01.fsa_assembly.RAST.CDS.1337 or 1A01.fsa_assembly.RAST.CDS.4954)

999. aldehyde dehydrogenase aminoacetaldehyde NAD
   H2O + NAD + Aminoacetaldehyde → 2 H plus + Glycine + NADH  (cytosol_0)
   Note: PROTEIN_ASSOCIATION:(1A01.fsa_assembly.RAST.CDS.3045 or 1A01.fsa_assembly.RAST.CDS.3417 or 1A01.fsa_assembly.RAST.CDS.2107 or 1A01.fsa_assembly.RAST.CDS.3015)

1000. R04175
   2 Oxo 6 aminocaproate → H plus + H2O + delta1 Piperideine 2 carboxylate  (cytosol_0)
   Note: PROTEIN_ASSOCIATION:Unknown

1001. Cytidine 5 monophosphate phosphohydrolase
   CMP + H2O → Phosphate + Cytidine  (cytosol_0)
   Note: PROTEIN_ASSOCIATION:((1A01.fsa_assembly.RAST.CDS.3567 or 1A01.fsa_assembly.RAST.CDS.4148 or 1A01.fsa_assembly.RAST.CDS.4431 or 1A01.fsa_assembly.RAST.CDS.4465) or 1A01.fsa_assembly.RAST.CDS.1283 or (1A01.fsa_assembly.RAST.CDS.5058 or 1A01.fsa_assembly.RAST.CDS.4040))

1002. GTP cytidine 5 phosphotransferase
   GTP + Cytidine → H plus + CMP + GDP  (cytosol_0)
   Note: PROTEIN_ASSOCIATION:1A01.fsa_assembly.RAST.CDS.1781

1003. ATP cytidine 5 phosphotransferase
   ATP + Cytidine → H plus + ADP + CMP  (cytosol_0)
   Note: PROTEIN_ASSOCIATION:1A01.fsa_assembly.RAST.CDS.1781

1004. UTP cytidine 5 phosphotransferase
   Cytidine + UTP → H plus + CMP + UDP  (cytosol_0)
   Note: PROTEIN_ASSOCIATION:1A01.fsa_assembly.RAST.CDS.1781

1005. RXN0 6979c
   H2O + Ala Leu → L Alanine + L Leucine  (cytosol_0)
   Note: PROTEIN_ASSOCIATION:(1A01.fsa_assembly.RAST.CDS.1536 or 1A01.fsa_assembly.RAST.CDS.2511 or 1A01.fsa_assembly.RAST.CDS.3409 or 1A01.fsa_assembly.RAST.CDS.210 or 1A01.fsa_assembly.RAST.CDS.2398 or 1A01.fsa_assembly.RAST.CDS.4069 or 1A01.fsa_assembly.RAST.CDS.2398)

1006. 2 3 Cyclic UMP 3 nucleotidohydrolase
   H2O + 2 3 Cyclic UMP → H plus + 3 UMP  (cytosol_0)
   Note: PROTEIN_ASSOCIATION:1A01.fsa_assembly.RAST.CDS.2451

1007. ATP L homoserine O phosphotransferase
   ATP + L Homoserine → H plus + ADP + O Phospho L homoserine  (cytosol_0)
   Note: PROTEIN_ASSOCIATION:1A01.fsa_assembly.RAST.CDS.4878

1008. O phospho L homoserine phosphate lyase adding waterL threonine forming
   H2O + O Phospho L homoserine → Phosphate + L Threonine  (cytosol_0)
   Note: PROTEIN_ASSOCIATION:1A01.fsa_assembly.RAST.CDS.4877

1009. R04336
   L 2 Amino 6 oxopimelate → H plus + H2O + tetrahydrodipicolinate  (cytosol_0)
   Note: PROTEIN_ASSOCIATION:Unknown

1010. 1D myo Inositol 3 phosphate phosphohydrolase
   H2O + Inositol 3 phosphate → Phosphate + L Inositol  (cytosol_0)
   Note: PROTEIN_ASSOCIATION:1A01.fsa_assembly.RAST.CDS.4059

1011. D Galacturonate aldose ketose isomerase
   D Galacturonate ⇌ D Tagaturonate  (cytosol_0)
   Note: PROTEIN_ASSOCIATION:1A01.fsa_assembly.RAST.CDS.3458

1012. D Galacturonate aldose ketose isomerase
   galacturonate ⇌ D Tagaturonate  (cytosol_0)
   Note: PROTEIN_ASSOCIATION:1A01.fsa_assembly.RAST.CDS.3458

1013. 15 methyl 3 hydroxy hexa decanoyl ACP hydro lyase
   15 methyl 3 hydroxy hexa decanoyl ACP ⇌ H2O + 15 methyl trans hexa dec 2 enoyl ACP  (cytosol_0)
   Note: PROTEIN_ASSOCIATION:(1A01.fsa_assembly.RAST.CDS.200 or 1A01.fsa_assembly.RAST.CDS.1548)

1014. FACOAL170anteiso
   ATP + CoA + fa12 → PPi + AMP + fa12coa  (cytosol_0)
   Note: PROTEIN_ASSOCIATION:(1A01.fsa_assembly.RAST.CDS.1423 or 1A01.fsa_assembly.RAST.CDS.4548 or 1A01.fsa_assembly.RAST.CDS.4972 or 1A01.fsa_assembly.RAST.CDS.1665)

1015. 2 Hydroxy 6 oxonona 2 4 diene 1 9 dioate succinylhydrolase
   H2O + 2 Hydroxy 6 oxonona 2 4 diene 1 9 dioate → H plus + Succinate + Oxopent 4 enoate  (cytosol_0)
   Note: PROTEIN_ASSOCIATION:1A01.fsa_assembly.RAST.CDS.1193

1016. R02601
   H2O + Oxopent 4 enoate → 4 Hydroxy 2 oxovalerate  (cytosol_0)
   Note: PROTEIN_ASSOCIATION:(1A01.fsa_assembly.RAST.CDS.821 or 1A01.fsa_assembly.RAST.CDS.898)

1017. P1 P4 bis5 adenosyl tetraphosphate nucleotidebisphosphohydrolase
   H2O + AppppA → 2 ADP  (cytosol_0)
   Note: PROTEIN_ASSOCIATION:1A01.fsa_assembly.RAST.CDS.4991

1018. fatty acid CoA thioesterase tetradecenoate
   H2O + Tetradecenoyl CoA → 2 H plus + CoA + tetradecenoate  (cytosol_0)
   Note: PROTEIN_ASSOCIATION:1A01.fsa_assembly.RAST.CDS.3740

1019. 3 hydroxyacyl acyl carrier protein dehydratase n C16 1
   R 3 hydroxy cis palm 9 eoyl acyl carrier protein ⇌ H2O + trans 3 cis 9 palmitoleoyl acyl carrier protein  (cytosol_0)
   Note: PROTEIN_ASSOCIATION:1A01.fsa_assembly.RAST.CDS.200

1020. polyphosphate kinase
   ATP + Phosphate ⇌ PPi + ADP  (cytosol_0)
   Note: PROTEIN_ASSOCIATION:1A01.fsa_assembly.RAST.CDS.4041

1021. ATP D ribose 5 phosphotransferase
   ATP + D Ribose → H plus + ADP + ribose 5 phosphate  (cytosol_0)
   Note: PROTEIN_ASSOCIATION:1A01.fsa_assembly.RAST.CDS.1049

1022. hydrogen peroxide hydrogen peroxide oxidoreductase
   2 H2O + O2 → 2 H2O2  (cytosol_0)
   Note: PROTEIN_ASSOCIATION:1A01.fsa_assembly.RAST.CDS.4355

1023. Imidazole acetaldehyde NAD plus oxidoreductase
   H2O + NAD + Imidazole acetaldehyde → 2 H plus + NADH + 4 Imidazoleacetate  (cytosol_0)
   Note: PROTEIN_ASSOCIATION:(1A01.fsa_assembly.RAST.CDS.2107 or 1A01.fsa_assembly.RAST.CDS.3417 or 1A01.fsa_assembly.RAST.CDS.3045 or 1A01.fsa_assembly.RAST.CDS.3015)

1024. isohexadecanoyl Diacylglycerol kinase
   ATP + 1 2 Diisohexadecanoyl sn glycerol → ADP + 1 2 diisohexadecanoyl sn glycerol 3 phosphate  (cytosol_0)
   Note: PROTEIN_ASSOCIATION:1A01.fsa_assembly.RAST.CDS.3484

1025. Lysophospholipase L2 2 acylglycerophosphoglycerol n C14 1
   H2O + 2 Acyl sn glycero 3 phosphoglycerol tetradec 7 enoyl → H plus + tetradecenoate + Glycerophosphoglycerol  (cytosol_0)
   Note: PROTEIN_ASSOCIATION:(1A01.fsa_assembly.RAST.CDS.878 or 1A01.fsa_assembly.RAST.CDS.4219)

1026. iron III dicitrate transport via ABC system
   ATP [cytosol_0] + H2O [cytosol_0] + 2 Citrate [extracellular space] + fe3 [extracellular space] → H plus [cytosol_0] + ADP [cytosol_0] + Phosphate [cytosol_0] + 2 Citrate [cytosol_0] + fe3 [cytosol_0]
   Note: PROTEIN_ASSOCIATION:1A01.fsa_assembly.RAST.CDS.5161

1027. diacylglycerol kinase n C18 0
   ATP + 1 2 Diacyl sn glycerol dioctadecanoyl → ADP + 1 2 dioctadecanoyl sn glycerol 3 phosphate  (cytosol_0)
   Note: PROTEIN_ASSOCIATION:1A01.fsa_assembly.RAST.CDS.3484

1028. Carbon dioxide ammonia ligase ADP forming carbamate phosphorylating
   2 ATP + H2O + CO2 + NH3 → 3 H plus + 2 ADP + Phosphate + Carbamoylphosphate  (cytosol_0)
   Note: PROTEIN_ASSOCIATION:1A01.fsa_assembly.RAST.CDS.1277

1029. Arbutin 6 phosphate glucohydrolase
   H2O + Arbutin 6P → beta D Glucose 6 phosphate + Quinol  (cytosol_0)
   Note: PROTEIN_ASSOCIATION:(1A01.fsa_assembly.RAST.CDS.4430 or 1A01.fsa_assembly.RAST.CDS.3775)

1030. R06789
   H2O + 2 Hydroxy 6 ketononatrienedioate → H plus + Fumarate + Oxopent 4 enoate  (cytosol_0)
   Note: PROTEIN_ASSOCIATION:1A01.fsa_assembly.RAST.CDS.1193

1031. 2 3 Dihydroxy 3 methylpentanoate hydro lyase
   2 3 Dihydroxy 3 methylvalerate → H2O + 3MOP  (cytosol_0)
   Note: PROTEIN_ASSOCIATION:1A01.fsa_assembly.RAST.CDS.4742

1032. 1D myo Inositol 4 phosphate phosphohydrolase
   H2O + Inositol 4 phosphate → Phosphate + L Inositol  (cytosol_0)
   Note: PROTEIN_ASSOCIATION:1A01.fsa_assembly.RAST.CDS.4059

1033. S 3 Hydroxyisobutyryl CoA hydro lyase
   H2O + Methacrylyl CoA ⇌ S 3 Hydroxyisobutyryl CoA  (cytosol_0)
   Note: PROTEIN_ASSOCIATION:(1A01.fsa_assembly.RAST.CDS.2658 or 1A01.fsa_assembly.RAST.CDS.3679 or 1A01.fsa_assembly.RAST.CDS.4787)

1034. ADP ribose ribophosphohydrolase
   H2O + ADPribose → 2 H plus + AMP + ribose 5 phosphate  (cytosol_0)
   Note: PROTEIN_ASSOCIATION:(1A01.fsa_assembly.RAST.CDS.4940 or 1A01.fsa_assembly.RAST.CDS.4589)

1035. 2S 3S 3 Hydroxy 2 methylbutanoyl CoA hydro liase
   2 methyl 3 hydroxy butyryl CoA ⇌ H2O + Tiglyl CoA  (cytosol_0)
   Note: PROTEIN_ASSOCIATION:(1A01.fsa_assembly.RAST.CDS.2658 or 1A01.fsa_assembly.RAST.CDS.4787 or 1A01.fsa_assembly.RAST.CDS.3679)

1036. 13 methyl 3 hydroxy tetra decanoyl ACP hydro lyase
   13 methyl 3 hydroxy tetra decanoyl ACP ⇌ H2O + 13 methyl trans tetra dec 2 enoyl ACP  (cytosol_0)
   Note: PROTEIN_ASSOCIATION:1A01.fsa_assembly.RAST.CDS.200

1037. 6 phospho beta glucosidase
   H2O + Salicin 6P → Saligenin + D glucose 6 phosphate  (cytosol_0)
   Note: PROTEIN_ASSOCIATION:(1A01.fsa_assembly.RAST.CDS.3775 or 1A01.fsa_assembly.RAST.CDS.4430)

1038. O phospho L serine phosphohydrolase
   H2O + phosphoserine → Phosphate + L Serine  (cytosol_0)
   Note: PROTEIN_ASSOCIATION:(1A01.fsa_assembly.RAST.CDS.3282 or 1A01.fsa_assembly.RAST.CDS.928 or 1A01.fsa_assembly.RAST.CDS.1411)

1039. isoheptadecanoyl Diacylglycerol kinase
   ATP + 1 2 Diisoheptadecanoyl sn glycerol ⇌ ADP + 1 2 diisoheptadecanoyl sn glycerol 3 phosphate  (cytosol_0)
   Note: PROTEIN_ASSOCIATION:1A01.fsa_assembly.RAST.CDS.3484

1040. 3 hydroxyacyl acyl carrier protein dehydratase n C18 0
   R 3 Hydroxyoctadecanoyl acyl carrierprotein ⇌ H2O + trans octadec 2 enoyl acyl carrier protein  (cytosol_0)
   Note: PROTEIN_ASSOCIATION:1A01.fsa_assembly.RAST.CDS.1548

1041. hydrogenobyrinic acid a c diamide cobalt cobalt ligase ADP forming
   ATP + H2O + Co2 plus + Hydrogenobyrinate diamide → 2 H plus + ADP + Phosphate + CobIIyrinate diamide  (cytosol_0)
   Note: PROTEIN_ASSOCIATION:(1A01.fsa_assembly.RAST.CDS.2923 or 1A01.fsa_assembly.RAST.CDS.2924)

1042. D glycero beta D manno heptose 7 phosphate aldose ketose isomerase
   Sedoheptulose7 phosphate ⇌ D Glycero D manno heptose7 phosphate  (cytosol_0)
   Note: PROTEIN_ASSOCIATION:1A01.fsa_assembly.RAST.CDS.1566

1043. ATP D glycero beta D manno heptose 7 phosphate 1 phosphotransferase
   ATP + D Glycero D manno heptose7 phosphate → H plus + ADP + D Glycero D manno heptose1 7 bisphosphate  (cytosol_0)
   Note: PROTEIN_ASSOCIATION:(1A01.fsa_assembly.RAST.CDS.4942 or 1A01.fsa_assembly.RAST.CDS.4942)

1044. D glycero beta D manno heptose 1 7 bisphosphate 7 phosphohydrolase
   H2O + D Glycero D manno heptose1 7 bisphosphate → Phosphate + D Glycero D manno heptose1 phosphate  (cytosol_0)
   Note: PROTEIN_ASSOCIATION:1A01.fsa_assembly.RAST.CDS.1510

1045. ATP D glycero beta D manno heptose 1 phosphate adenylyltransferase
   ATP + D Glycero D manno heptose1 phosphate → PPi + ADP D glycero D manno heptose  (cytosol_0)
   Note: PROTEIN_ASSOCIATION:(1A01.fsa_assembly.RAST.CDS.4942 or 1A01.fsa_assembly.RAST.CDS.4942)

1046. 10 methyl 3 hydroxy dodecanoyl ACP hydro lyase
   10 methyl 3 hydroxy dodecanoyl ACP ⇌ H2O + 10 methyl trans dodec 2 enoyl ACP  (cytosol_0)
   Note: PROTEIN_ASSOCIATION:(1A01.fsa_assembly.RAST.CDS.200 or 1A01.fsa_assembly.RAST.CDS.1548)

1047. ATP sulfate adenylyltransferase
   ATP + Sulfate → PPi + APS  (cytosol_0)
   Note: PROTEIN_ASSOCIATION:(1A01.fsa_assembly.RAST.CDS.2452 or 1A01.fsa_assembly.RAST.CDS.2453)

1048. 3R 3 Hydroxybutanoyl acyl carrier protein hydro lyase
   D 3 Hydroxyhexanoyl acp ⇌ H2O + 2E Hexenoyl acp  (cytosol_0)
   Note: PROTEIN_ASSOCIATION:(1A01.fsa_assembly.RAST.CDS.200 or 1A01.fsa_assembly.RAST.CDS.1548)

1049. Propionyladenylate CoA propionyltransferase
   CoA + Propionyladenylate → H plus + AMP + Propionyl CoA  (cytosol_0)
   Note: PROTEIN_ASSOCIATION:1A01.fsa_assembly.RAST.CDS.2303

1050. R06063
   H2O + 5 Hydroxyisourate → H plus + CO2 + R Allantoin  (cytosol_0)
   Note: PROTEIN_ASSOCIATION:Unknown

1051. P1 P4 bis5 uridyl tetraphosphate uridylohydrolase
   H2O + UppppU → H plus + UMP + UTP  (cytosol_0)
   Note: PROTEIN_ASSOCIATION:1A01.fsa_assembly.RAST.CDS.30

1052. Uridine triphosphate pyrophosphohydrolase
   H2O + UTP → PPi + 2 H plus + UMP  (cytosol_0)
   Note: PROTEIN_ASSOCIATION:1A01.fsa_assembly.RAST.CDS.1276

1053. UTP ammonia ligase ADP forming
   ATP + NH3 + UTP → 2 H plus + ADP + Phosphate + CTP  (cytosol_0)
   Note: PROTEIN_ASSOCIATION:1A01.fsa_assembly.RAST.CDS.1277

1054. ATP UDP phosphotransferase
   ATP + UDP ⇌ ADP + UTP  (cytosol_0)
   Note: PROTEIN_ASSOCIATION:1A01.fsa_assembly.RAST.CDS.4070

1055. nitric oxide NADPH2 oxygen oxidoreductase
   NADH + 2 O2 + 2 NO → H plus + NAD + 2 Nitrate  (cytosol_0)
   Note: PROTEIN_ASSOCIATION:1A01.fsa_assembly.RAST.CDS.2592

1056. Acetoacetate CoA ligase AMP forming
   ATP + CoA + Acetoacetate → PPi + H plus + AMP + Acetoacetyl CoA  (cytosol_0)
   Note: PROTEIN_ASSOCIATION:(1A01.fsa_assembly.RAST.CDS.3273 or (1A01.fsa_assembly.RAST.CDS.1423 or 1A01.fsa_assembly.RAST.CDS.1665 or 1A01.fsa_assembly.RAST.CDS.4548 or 1A01.fsa_assembly.RAST.CDS.4972))

1057. anteisopentadecanoyl Diacylglycerol kinase
   ATP + 1 2 Dianteisopentadecanoyl sn glycerol ⇌ ADP + 1 2 dianteisopentadecanoyl sn glycerol 3 phosphate  (cytosol_0)
   Note: PROTEIN_ASSOCIATION:1A01.fsa_assembly.RAST.CDS.3484

1058. ATP GTP 3 diphosphotransferase
   ATP + GTP → 2 H plus + AMP + Guanosine 5 triphosphate 3 diphosphate  (cytosol_0)
   Note: PROTEIN_ASSOCIATION:(1A01.fsa_assembly.RAST.CDS.1275 or 1A01.fsa_assembly.RAST.CDS.695)

1059. guanosine 3 diphosphate 5 triphosphate 5 phosphohydrolase
   H2O + Guanosine 5 triphosphate 3 diphosphate → H plus + Phosphate + Guanosine 3 5 bisdiphosphate  (cytosol_0)
   Note: PROTEIN_ASSOCIATION:1A01.fsa_assembly.RAST.CDS.5058

1060. guanosine 3 5 bisdiphosphate 3 diphosphohydrolase
   H2O + Guanosine 3 5 bisdiphosphate → PPi + GDP  (cytosol_0)
   Note: PROTEIN_ASSOCIATION:1A01.fsa_assembly.RAST.CDS.695

1061. ATP diphosphate lyase cyclizing 3 5 cyclic AMP forming
   ATP → PPi + H plus + cAMP  (cytosol_0)
   Note: PROTEIN_ASSOCIATION:(1A01.fsa_assembly.RAST.CDS.2530 or 1A01.fsa_assembly.RAST.CDS.5045)

1062. O Phospho 4 hydroxy L threonine phospho lyase adding water
   H2O + 4 Phosphonooxy threonine → Phosphate + 4 Hydroxy L threonine  (cytosol_0)
   Note: PROTEIN_ASSOCIATION:1A01.fsa_assembly.RAST.CDS.4877

1063. Thiamin hydrolase
   H2O + Thiamin → H plus + Toxopyrimidine + 4 Methyl 5 2 hydroxyethyl thiazole  (cytosol_0)
   Note: PROTEIN_ASSOCIATION:1A01.fsa_assembly.RAST.CDS.2776

1064. ATP 4 methyl 5 2 hydroxyethyl thiazole 2 phosphotransferase
   ATP + 4 Methyl 5 2 hydroxyethyl thiazole → H plus + ADP + 4 Methyl 5 2 phosphoethyl thiazole  (cytosol_0)
   Note: PROTEIN_ASSOCIATION:1A01.fsa_assembly.RAST.CDS.2775

1065. 9 methyl 3 hydroxy decanoyl ACP hydro lyase
   9 methyl 3 hydroxy decanoyl ACP ⇌ H2O + 9 methyl trans dec 2 enoyl ACP  (cytosol_0)
   Note: PROTEIN_ASSOCIATION:1A01.fsa_assembly.RAST.CDS.200

1066. Lysophospholipase L2 2 acylglycerophosphoethanolamine n C14 1
   H2O + 2 Acyl sn glycero 3 phosphoethanolamine tetradec 7 enoyl → H plus + Glycerophosphoethanolamine + tetradecenoate  (cytosol_0)
   Note: PROTEIN_ASSOCIATION:(1A01.fsa_assembly.RAST.CDS.878 or 1A01.fsa_assembly.RAST.CDS.4219)

1067. NAD plus phosphohydrolase
   H2O + NAD → 2 H plus + AMP + Nicotinamide ribonucleotide  (cytosol_0)
   Note: PROTEIN_ASSOCIATION:1A01.fsa_assembly.RAST.CDS.2286

1068. Nicotinamide ribonucleotide phosphohydrolase
   H2O + Nicotinamide ribonucleotide → Phosphate + N Ribosylnicotinamide  (cytosol_0)
   Note: PROTEIN_ASSOCIATION:((1A01.fsa_assembly.RAST.CDS.4465 or 1A01.fsa_assembly.RAST.CDS.4148 or 1A01.fsa_assembly.RAST.CDS.4431 or 1A01.fsa_assembly.RAST.CDS.3567) or 1A01.fsa_assembly.RAST.CDS.1283)

1069. ATP nicotinamide nucleotide adenylyltransferase
   ATP + Nicotinamide ribonucleotide → PPi + NAD  (cytosol_0)
   Note: PROTEIN_ASSOCIATION:1A01.fsa_assembly.RAST.CDS.2906

1070. Propanoate CoA ligase ADP forming
   ATP + CoA + Propionate → ADP + Phosphate + Propionyl CoA  (cytosol_0)
   Note: PROTEIN_ASSOCIATION:1A01.fsa_assembly.RAST.CDS.2257

1071. R04293
   2 Amino 3 carboxymuconate semialdehyde → H2O + Quinolinate  (cytosol_0)
   Note: PROTEIN_ASSOCIATION:Unknown

1072. FACOAL140ISO
   ATP + CoA + fa1 → PPi + AMP + fa1coa  (cytosol_0)
   Note: PROTEIN_ASSOCIATION:(1A01.fsa_assembly.RAST.CDS.1423 or 1A01.fsa_assembly.RAST.CDS.4972 or 1A01.fsa_assembly.RAST.CDS.4548 or 1A01.fsa_assembly.RAST.CDS.1665)

1073. cellobiose glucohydrolase
   H2O + CELB → 2 D Glucose  (cytosol_0)
   Note: PROTEIN_ASSOCIATION:1A01.fsa_assembly.RAST.CDS.1191

1074. O acetyl L homoserine hydrogen sulfide S 3 amino 3 carboxypropyltransferase
   H2S + O Acetyl L homoserine → Homocysteine + Acetate  (cytosol_0)
   Note: PROTEIN_ASSOCIATION:(1A01.fsa_assembly.RAST.CDS.370 or 1A01.fsa_assembly.RAST.CDS.4963)

1075. ATP pyridoxine 5 phosphotransferase
   ATP + Pyridoxol → H plus + ADP + Pyridoxine phosphate  (cytosol_0)
   Note: PROTEIN_ASSOCIATION:1A01.fsa_assembly.RAST.CDS.787

1076. Pyridoxine 5 phosphate oxygen oxidoreductase
   Pyridoxine phosphate + O2 → H2O2 + Pyridoxal phosphate  (cytosol_0)
   Note: PROTEIN_ASSOCIATION:1A01.fsa_assembly.RAST.CDS.3309

1077. pyridoxal 5 phosphate phosphohydrolase
   H2O + Pyridoxal phosphate → Phosphate + Pyridoxal  (cytosol_0)
   Note: PROTEIN_ASSOCIATION:1A01.fsa_assembly.RAST.CDS.4220

1078. ATP pyridoxal 5 phosphotransferase
   ATP + Pyridoxal → H plus + ADP + Pyridoxal phosphate  (cytosol_0)
   Note: PROTEIN_ASSOCIATION:1A01.fsa_assembly.RAST.CDS.787

1079. ATP pyridoxal 5 phosphotransferase
   ATP + PM → H plus + ADP + Pyridoxamine phosphate  (cytosol_0)
   Note: PROTEIN_ASSOCIATION:1A01.fsa_assembly.RAST.CDS.787